One subsystem of AGORA2 Enterococcus faecalis OG1RF ATCC 47077, a genome-scale metabolic model of Enterococcus faecalis OG1RF ATCC 47077, version 2.01: 4 reactions and 5 genes.

1. Alanyl Aminopeptidase (Cys-Gly), EC 3.4.11.1, 3.4.11.2, 3.4.11.23, 3.4.13.-, 3.4.13.18
   L-cysteinylglycine + Water => L-cysteine + Glycine  (cytosol)
   Genes: 474186.10.peg.696 or 474186.10.peg.918 or 474186.10.peg.918 or 474186.10.peg.1710

2. Gamma-Glutamylcysteine Synthetase, EC 6.3.2.2
   ATP + L-cysteine + L-glutamate => ADP + gamma-L-Glutamyl-L-cysteine + proton + hydrogenphosphate  (cytosol)
   Genes: 474186.10.peg.2330

3. Glutathione Synthetase, EC 6.3.2.3
   ATP + gamma-L-Glutamyl-L-cysteine + Glycine => ADP + Reduced glutathione + proton + hydrogenphosphate  (cytosol)
   Genes: 474186.10.peg.2330

4. glutathione disulfide reductase, EC 1.8.1.7
   2 Reduced glutathione + Nicotinamide adenine dinucleotide phosphate <=> Oxidized glutathione + proton + Nicotinamide adenine dinucleotide phosphate - reduced  (cytosol)
   Genes: 474186.10.peg.2489

Subsystem: Glutathione metabolism